One subsystem of R_gnavus (DriesClose/Validation-PaRMMoSaHN), a genome-scale metabolic model of an organism or community that the file does not name: 3 reactions.

- HCN + Cysteine ⇌ H+ + H2S + L-3-Cyanoalanine in the cytosol. Cysteine hydrogen-sulfide-lyase (adding HCN) (EC 4.4.1.9), no gene assigned.
- L-Cysteine + HCN → H+ + H2S + L-3-Cyanoalanine in the cytosol. L-cysteine hydrogen-sulfide-lyase (adding HCN) (EC 4.4.1.9), no gene assigned.
- HCN + D-Cysteine → H+ + H2S + L-3-Cyanoalanine in the cytosol. Cysteine hydrogen-sulfide-lyase (adding HCN) (EC 4.4.1.9), no gene assigned.

Subsystem: cyanide detoxification I